A KEGG organism pathway
Organism: Lysinibacillus sp. RS11 (Prokaryotes > Bacteria > Bacilli > Lysinibacillus)
The steps and any description are KEGG's general ones. This genome's genes are matched to them by orthology.
Only part of this genome's gene assignments is listed here.

[Reactions]
  1-Deoxy-D-xylulose 5-phosphate => 2-C-Methyl-D-erythritol 4-phosphate. 2-C-Methyl-D-erythritol 4-phosphate + NADP+ <=> 1-Deoxy-D-xylulose 5-phosphate + NADPH + H+ (R05688, EC 1.1.1.267). Catalysed by 1-deoxy-D-xylulose-5-phosphate reductoisomerase: dxr (AB9L17_05845).
  2-C-Methyl-D-erythritol 2,4-cyclodiphosphate => 1-Hydroxy-2-methyl-2-butenyl 4-diphosphate. 2-C-Methyl-D-erythritol 2,4-cyclodiphosphate + 2 Reduced ferredoxin <=> 1-Hydroxy-2-methyl-2-butenyl 4-diphosphate + H2O + 2 Oxidized ferredoxin (R08689, EC 1.17.7.1). Catalysed by (E)-4-hydroxy-3-methylbut-2-enyl-diphosphate synthase: ispG (AB9L17_16190).
  2-C-Methyl-D-erythritol 2,4-cyclodiphosphate => 1-Hydroxy-2-methyl-2-butenyl 4-diphosphate. 1-Hydroxy-2-methyl-2-butenyl 4-diphosphate + H2O + Oxidized flavodoxin <=> 2-C-Methyl-D-erythritol 2,4-cyclodiphosphate + Reduced flavodoxin (R10859, EC 1.17.7.3). Catalysed by (E)-4-hydroxy-3-methylbut-2-enyl-diphosphate synthase: ispG.

Name of this pathway: Terpenoid backbone biosynthesis - Lysinibacillus sp. RS11
KEGG pathway lyr00900
Class: Metabolism > Metabolism of terpenoids and polyketides
